A KEGG organism pathway
Organism: Klebsiella sp. M5al (Prokaryotes > Bacteria > Enterobacteria > Klebsiella)
The steps and any description are KEGG's general ones. This genome's genes are matched to them by orthology.
Only part of this genome's gene assignments is listed here.

Reaction sequence 1
1) Acetyl-CoA + Oxaloacetate <=> Citrate. Citrate + CoA <=> Acetyl-CoA + H2O + Oxaloacetate (R00351, EC 2.3.3.1). Catalysed by citrate synthase: BWI76_08385, BWI76_19140.
2) Citrate <=> cis-Aconitate. Citrate <=> cis-Aconitate + H2O (R01325, EC 4.2.1.3). Catalysed by aconitate hydratase: BWI76_04385, BWI76_11940; aconitate hydratase 2 / 2-methylisocitrate dehydratase: BWI76_04910.
3) cis-Aconitate <=> Isocitrate. Isocitrate <=> cis-Aconitate + H2O (R01900, EC 4.2.1.3). Catalysed by aconitate hydratase: BWI76_04385, BWI76_11940; aconitate hydratase 2 / 2-methylisocitrate dehydratase: BWI76_04910.
4) Isocitrate => Glyoxylate. Isocitrate <=> Succinate + Glyoxylate (R00479, EC 4.1.3.1). Catalysed by isocitrate/methylisocitrate lyase: BWI76_01665.
5) Acetyl-CoA + Glyoxylate <=> (S)-Malate. (S)-Malate + CoA <=> Acetyl-CoA + H2O + Glyoxylate (R00472, EC 2.3.3.9). Catalysed by malate synthase: BWI76_01660.
6) (S)-Malate <=> Oxaloacetate. (S)-Malate + NAD+ <=> Oxaloacetate + NADH + H+ (R00342, EC 1.1.1.37). Catalysed by malate dehydrogenase: BWI76_25420.

Further reactions
- Acetyl-CoA => Acetoacetyl-CoA. 2 Acetyl-CoA <=> CoA + Acetoacetyl-CoA (R00238, EC 2.3.1.9). Catalysed by acetyl-CoA C-acetyltransferase: BWI76_23445, BWI76_23710.
- (R)-Methylmalonyl-CoA <=> Succinyl-CoA (R00833, EC 5.4.99.2). Catalysed by methylmalonyl-CoA mutase: BWI76_23935.
- 2-Phosphoglycolate => Glycolate. 2-Phosphoglycolate + H2O <=> Glycolate + Orthophosphate (R01334, EC 3.1.3.18). Catalysed by phosphoglycolate phosphatase: BWI76_26065.
- Hydrogen peroxide => Oxygen. 2 Hydrogen peroxide <=> Oxygen + 2 H2O (R00009, EC 1.11.1.6). Catalysed by catalase: BWI76_11755, BWI76_20010.
- Glycine => L-Serine. 5,10-Methylenetetrahydrofolate + Glycine + H2O <=> Tetrahydrofolate + L-Serine (R00945, EC 2.1.2.1). Catalysed by glycine hydroxymethyltransferase: BWI76_21225.
- Hydroxypyruvate => D-Glycerate. D-Glycerate + NAD+ <=> Hydroxypyruvate + NADH + H+ (R01388, EC 1.1.1.81). Catalysed by glyoxylate/hydroxypyruvate/2-ketogluconate reductase: BWI76_26960; glyoxylate/hydroxypyruvate reductase: BWI76_10890, BWI76_21910.
- Hydroxypyruvate => D-Glycerate. D-Glycerate + NADP+ <=> Hydroxypyruvate + NADPH + H+ (R01392, EC 1.1.1.79, 1.1.1.81). Catalysed by glyoxylate/hydroxypyruvate/2-ketogluconate reductase: BWI76_26960; glyoxylate/hydroxypyruvate reductase: BWI76_10890, BWI76_21910.
- Glycine => Ammonia. Glycine + Tetrahydrofolate + NAD+ <=> 5,10-Methylenetetrahydrofolate + Ammonia + CO2 + NADH + H+ (R01221, EC 1.4.1.27). Catalysed by glycine cleavage system P protein (glycine dehydrogenase): BWI76_23870; dihydrolipoyl dehydrogenase: BWI76_04890, BWI76_14145; glycine cleavage system T protein (aminomethyltransferase): BWI76_23880.
- L-Glutamate => L-threo-3-Methylaspartate. L-threo-3-Methylaspartate <=> L-Glutamate (R00262, EC 5.4.99.1). Catalysed by methylaspartate mutase sigma subunit: BWI76_08490; methylaspartate mutase epsilon subunit: BWI76_08480.
- L-threo-3-Methylaspartate => Mesaconate. L-threo-3-Methylaspartate <=> Mesaconate + Ammonia (R03696, EC 4.3.1.2). Catalysed by methylaspartate ammonia-lyase: BWI76_08475.
- Glyoxylate => 2-Hydroxy-3-oxopropanoate. 2 Glyoxylate <=> 2-Hydroxy-3-oxopropanoate + CO2 (R00013, EC 4.1.1.47). Catalysed by tartronate-semialdehyde synthase: BWI76_06990.
- Formate <=> CO2. Formate + NAD+ <=> H+ + CO2 + NADH (R00519, EC 1.17.1.9). Catalysed by formate dehydrogenase major subunit: BWI76_00465; formate dehydrogenase iron-sulfur subunit: BWI76_19150; formate dehydrogenase subunit gamma: BWI76_19145.
- Glycolaldehyde <=> Glycolate. Glycolaldehyde + NAD+ + H2O <=> Glycolate + NADH + H+ (R01333, EC 1.2.1.21). Catalysed by lactaldehyde dehydrogenase / glycolaldehyde dehydrogenase: BWI76_13210.
- Glycolate <=> Glyoxylate. Glycolate + NADP+ <=> Glyoxylate + NADPH + H+ (R00465, EC 1.1.1.79). Catalysed by glyoxylate/hydroxypyruvate/2-ketogluconate reductase: BWI76_26960; glyoxylate/hydroxypyruvate reductase: BWI76_10890, BWI76_21910.
- L-Glutamate => L-Glutamine. ATP + L-Glutamate + Ammonia <=> ADP + Orthophosphate + L-Glutamine (R00253, EC 6.3.1.2). Catalysed by glutamine synthetase: BWI76_00400.
- Hydroxypyruvate <=> 2-Hydroxy-3-oxopropanoate (R01394, EC 5.3.1.22). Catalysed by hydroxypyruvate isomerase: BWI76_06995, BWI76_10215.
- D-Glycerate <=> 2-Hydroxy-3-oxopropanoate. D-Glycerate + NAD+ <=> 2-Hydroxy-3-oxopropanoate + NADH + H+ (R01745, EC 1.1.1.60). Catalysed by 2-hydroxy-3-oxopropionate reductase: BWI76_07000, BWI76_24825.
- D-Glycerate <=> 2-Hydroxy-3-oxopropanoate. D-Glycerate + NADP+ <=> 2-Hydroxy-3-oxopropanoate + NADPH + H+ (R01747, EC 1.1.1.60). Catalysed by 2-hydroxy-3-oxopropionate reductase: BWI76_07000, BWI76_24825.
- D-Glycerate => 2-Phospho-D-glycerate. D-Glycerate + ATP <=> 2-Phospho-D-glycerate + ADP (R08572, EC 2.7.1.165). Catalysed by glycerate 2-kinase: BWI76_07025, BWI76_22820, BWI76_23730, BWI76_24820.
- Acetate => Acetyl-CoA. ATP + Acetate + CoA <=> AMP + Diphosphate + Acetyl-CoA (R00235, EC 6.2.1.1). Catalysed by acetyl-CoA synthetase: BWI76_02095.
- (R,R)-Tartaric acid <=> Oxaloacetate. (R,R)-Tartaric acid <=> Oxaloacetate + H2O (R00339, EC 4.2.1.32). Catalysed by L(+)-tartrate dehydratase alpha subunit: BWI76_25400; L(+)-tartrate dehydratase beta subunit: BWI76_25395.
- 4-Hydroxy-2-oxoglutarate <=> Pyruvate + Glyoxylate (R00470, EC 4.1.3.42). Catalysed by 2-dehydro-3-deoxyphosphogluconate aldolase / (4S)-4-hydroxy-2-oxoglutarate aldolase: BWI76_18095.
- N-Formylderivatives => Formate. 10-Formyltetrahydrofolate + H2O <=> Formate + Tetrahydrofolate (R00944, EC 3.5.1.10). Catalysed by formyltetrahydrofolate deformylase: BWI76_17290.
- Ethylene glycol <=> Glycolaldehyde. Ethylene glycol + NAD+ <=> Glycolaldehyde + NADH + H+ (R01781, EC 1.1.1.77). Catalysed by lactaldehyde reductase: BWI76_22480.
- meso-Tartaric acid <=> 2-Hydroxy-3-oxosuccinate. meso-Tartaric acid + NAD+ <=> 2-Hydroxy-3-oxosuccinate + NADH + H+ (R02545, EC 1.1.1.93). Catalysed by tartrate dehydrogenase/decarboxylase / D-malate dehydrogenase: BWI76_10680.
- (R,R)-Tartaric acid <=> 2-Hydroxy-3-oxosuccinate. (R,R)-Tartaric acid + NAD+ <=> 2-Hydroxy-3-oxosuccinate + NADH + H+ (R06180, EC 1.1.1.93). Catalysed by tartrate dehydrogenase/decarboxylase / D-malate dehydrogenase: BWI76_10680.

The pathway described above: Glyoxylate and dicarboxylate metabolism - Klebsiella sp. M5al
KEGG pathway klm00630
Class: Metabolism > Carbohydrate metabolism

Modules complete in this genome
- Glyoxylate cycle (M00012)
- Glycine cleavage system (M00621)
